Metabolic pathways - Haloquadratum walsbyi DSM 16790 (part 1 of 5)
KEGG pathway hwa01100
Organism: Haloquadratum walsbyi DSM 16790 (Prokaryotes > Archaea > Methanobacteriota > Haloquadratum)
The steps and any description are KEGG's general ones. This genome's genes are matched to them by orthology.
Class: Pathway map

De novo purine biosynthesis, PRPP + glutamine => IMP (module M00048, complete in this genome):
Step 1: 5-Phospho-alpha-D-ribose 1-diphosphate + L-Glutamine <=> 5-Phosphoribosylamine. 5-Phosphoribosylamine + Diphosphate + L-Glutamate <=> L-Glutamine + 5-Phospho-alpha-D-ribose 1-diphosphate + H2O (R01072, EC 2.4.2.14). Catalysed by amidophosphoribosyltransferase: purF (HQ_2893A).
Step 2: 5-Phosphoribosylamine <=> 5'-Phosphoribosylglycinamide. ATP + 5-Phosphoribosylamine + Glycine <=> ADP + Orthophosphate + 5'-Phosphoribosylglycinamide (R04144, EC 6.3.4.13). Catalysed by phosphoribosylamine---glycine ligase: purD (HQ_2560A).
Step 3: 5'-Phosphoribosylglycinamide <=> 5'-Phosphoribosyl-N-formylglycinamide. 10-Formyltetrahydrofolate + 5'-Phosphoribosylglycinamide <=> Tetrahydrofolate + 5'-Phosphoribosyl-N-formylglycinamide (R04325, EC 2.1.2.2). Catalysed by phosphoribosylglycinamide/phosphoribosylaminoimidazolecarboxamide formyltransferase: purNH (HQ_1661A). Alternatively: Formate + ATP + 5'-Phosphoribosylglycinamide <=> ADP + Orthophosphate + 5'-Phosphoribosyl-N-formylglycinamide (R06974, EC 6.3.1.21). Catalysed by phosphoribosylglycinamide formyltransferase 2: purT (HQ_1464A).
Step 4: 5'-Phosphoribosyl-N-formylglycinamide <=> 2-(Formamido)-N1-(5'-phosphoribosyl)acetamidine. ATP + 5'-Phosphoribosyl-N-formylglycinamide + L-Glutamine + H2O <=> ADP + Orthophosphate + 2-(Formamido)-N1-(5'-phosphoribosyl)acetamidine + L-Glutamate (R04463, EC 6.3.5.3). Catalysed by phosphoribosylformylglycinamidine synthase subunit PurS: purS (HQ_3130A); phosphoribosylformylglycinamidine synthase subunit PurQ / glutaminase: purQ (HQ_3131A); phosphoribosylformylglycinamidine synthase subunit PurL: purL (HQ_1693A).
Step 5: 2-(Formamido)-N1-(5'-phosphoribosyl)acetamidine <=> Aminoimidazole ribotide. ATP + 2-(Formamido)-N1-(5'-phosphoribosyl)acetamidine <=> ADP + Orthophosphate + Aminoimidazole ribotide (R04208, EC 6.3.3.1). Catalysed by phosphoribosylformylglycinamidine cyclo-ligase: purM (HQ_2665A).
Step 6: Aminoimidazole ribotide <=> 5-Carboxyamino-1-(5-phospho-D-ribosyl)imidazole. ATP + Aminoimidazole ribotide + HCO3- <=> ADP + Orthophosphate + 5-Carboxyamino-1-(5-phospho-D-ribosyl)imidazole (R07404, EC 6.3.4.18). Catalysed by 5-(carboxyamino)imidazole ribonucleotide synthase: purK (HQ_1635A).
Step 7: 5-Carboxyamino-1-(5-phospho-D-ribosyl)imidazole <=> 1-(5-Phospho-D-ribosyl)-5-amino-4-imidazolecarboxylate (R07405, EC 5.4.99.18). Catalysed by 5-(carboxyamino)imidazole ribonucleotide mutase: purE1 (HQ_1636A).
Step 8: 1-(5-Phospho-D-ribosyl)-5-amino-4-imidazolecarboxylate <=> 1-(5'-Phosphoribosyl)-5-amino-4-(N-succinocarboxamide)-imidazole. ATP + 1-(5-Phospho-D-ribosyl)-5-amino-4-imidazolecarboxylate + L-Aspartate <=> ADP + Orthophosphate + 1-(5'-Phosphoribosyl)-5-amino-4-(N-succinocarboxamide)-imidazole (R04591, EC 6.3.2.6). Catalysed by phosphoribosylaminoimidazole-succinocarboxamide synthase: purC (HQ_3128A).
Step 9: 1-(5'-Phosphoribosyl)-5-amino-4-(N-succinocarboxamide)-imidazole <=> 1-(5'-Phosphoribosyl)-5-amino-4-imidazolecarboxamide. 1-(5'-Phosphoribosyl)-5-amino-4-(N-succinocarboxamide)-imidazole <=> Fumarate + 1-(5'-Phosphoribosyl)-5-amino-4-imidazolecarboxamide (R04559, EC 4.3.2.2). Catalysed by adenylosuccinate lyase: purB (HQ_1662A).
Step 10: 1-(5'-Phosphoribosyl)-5-amino-4-imidazolecarboxamide <=> 1-(5'-Phosphoribosyl)-5-formamido-4-imidazolecarboxamide. 10-Formyltetrahydrofolate + 1-(5'-Phosphoribosyl)-5-amino-4-imidazolecarboxamide <=> Tetrahydrofolate + 1-(5'-Phosphoribosyl)-5-formamido-4-imidazolecarboxamide (R04560, EC 2.1.2.3). Catalysed by phosphoribosylglycinamide/phosphoribosylaminoimidazolecarboxamide formyltransferase: purNH.
Step 11: 1-(5'-Phosphoribosyl)-5-formamido-4-imidazolecarboxamide <=> IMP. IMP + H2O <=> 1-(5'-Phosphoribosyl)-5-formamido-4-imidazolecarboxamide (R01127, EC 3.5.4.10). Catalysed by IMP cyclohydrolase: purO (HQ_1006A).

Citrate cycle (TCA cycle, Krebs cycle) (module M00009, complete in this genome):
Step 1: Acetyl-CoA + Oxaloacetate <=> Citrate. Citrate + CoA <=> Acetyl-CoA + H2O + Oxaloacetate (R00351, EC 2.3.3.5). Catalysed by 2-methylcitrate synthase: citZ (HQ_1349A).
Step 2: Citrate <=> Isocitrate. Citrate <=> cis-Aconitate + H2O (R01325, EC 4.2.1.3). Catalysed by aconitate hydratase A / 2-methylisocitrate dehydratase: citB (HQ_3117A). Then: Isocitrate <=> cis-Aconitate + H2O (R01900, EC 4.2.1.3). Catalysed by aconitate hydratase A / 2-methylisocitrate dehydratase: citB. Alternatively: Citrate <=> Isocitrate (R01324, EC 4.2.1.3). Catalysed by aconitate hydratase A / 2-methylisocitrate dehydratase: citB.
Step 3: Isocitrate <=> 2-Oxoglutarate. Isocitrate + NADP+ <=> Oxalosuccinate + NADPH + H+ (R01899, EC 1.1.1.42). Catalysed by isocitrate dehydrogenase: icd (HQ_3212A). Then: Oxalosuccinate <=> 2-Oxoglutarate + CO2 (R00268, EC 1.1.1.42). Catalysed by isocitrate dehydrogenase: icd. Alternatively: Isocitrate + NADP+ <=> 2-Oxoglutarate + CO2 + NADPH + H+ (R00267, EC 1.1.1.42). Catalysed by isocitrate dehydrogenase: icd.
Step 4: 2-Oxoglutarate + Enzyme N6-(lipoyl)lysine => [Dihydrolipoyllysine-residue succinyltransferase] S-succinyldihydrolipoyllysine. Reaction R00621 then R03316 or R01700. No gene is listed for this step.
Step 5: [Dihydrolipoyllysine-residue succinyltransferase] S-succinyldihydrolipoyllysine => Succinyl-CoA + Enzyme N6-(dihydrolipoyl)lysine. Reaction R02570. No gene is listed for this step.
Step 6: Enzyme N6-(dihydrolipoyl)lysine <=> Enzyme N6-(lipoyl)lysine. Reaction R07618. No gene is listed for this step.
Alternative to steps 4-5: 2-Oxoglutarate <=> Succinyl-CoA. 2 Reduced ferredoxin + Succinyl-CoA + CO2 + 2 H+ <=> 2 Oxidized ferredoxin + 2-Oxoglutarate + CoA (R01197, EC 1.2.7.11, 1.2.7.3). Catalysed by 2-oxoglutarate/2-oxoacid ferredoxin oxidoreductase subunit alpha: korA (HQ_1536A); 2-oxoglutarate/2-oxoacid ferredoxin oxidoreductase subunit beta: korB (HQ_1535A).
Step 7: Succinyl-CoA <=> Succinate. ATP + Succinate + CoA <=> ADP + Orthophosphate + Succinyl-CoA (R00405, EC 6.2.1.5). Catalysed by succinyl-CoA synthetase alpha subunit: sucD (HQ_2857A); succinyl-CoA synthetase beta subunit: sucC (HQ_2858A).
Step 8: Succinate <=> Fumarate. Quinone + Succinate <=> Hydroquinone + Fumarate (R02164, EC 1.3.5.1). Catalysed by succinate dehydrogenase flavoprotein subunit: sdhA2 (HQ_2441A), sdhA1 (HQ_2994A); succinate dehydrogenase iron-sulfur subunit: sdhB (HQ_2995A); succinate dehydrogenase cytochrome b subunit: sdhC (HQ_2997A); succinate dehydrogenase membrane anchor subunit: sdhD (HQ_2996A).
Step 9: Fumarate <=> (S)-Malate. (S)-Malate <=> Fumarate + H2O (R01082, EC 4.2.1.2). Catalysed by fumarate hydratase, class II: fumC (HQ_2471A).
Step 10: (S)-Malate <=> Oxaloacetate. (S)-Malate + NAD+ <=> Oxaloacetate + NADH + H+ (R00342, EC 1.1.1.37). Catalysed by malate dehydrogenase: mdh (HQ_3459A).

Valine/isoleucine biosynthesis, pyruvate => valine / 2-oxobutanoate => isoleucine (module M00019, complete in this genome):
Step 1: Pyruvate <=> (S)-2-Acetolactate. (S)-2-Acetolactate + CO2 <=> 2 Pyruvate (R00226, EC 2.2.1.6). Catalysed by acetolactate synthase I/II/III large subunit: ilvB (HQ_2702A); acetolactate synthase I/III small subunit: ilvN (HQ_2703A).
Step 2: (S)-2-Acetolactate <=> 3-Hydroxy-3-methyl-2-oxobutanoic acid (R05071, EC 1.1.1.86). Catalysed by ketol-acid reductoisomerase: ilvC (HQ_2704A).
Step 3: 3-Hydroxy-3-methyl-2-oxobutanoic acid => (R)-2,3-Dihydroxy-3-methylbutanoate. (R)-2,3-Dihydroxy-3-methylbutanoate + NADP+ <=> 3-Hydroxy-3-methyl-2-oxobutanoic acid + NADPH + H+ (R04440, EC 1.1.1.86). Catalysed by ketol-acid reductoisomerase: ilvC.
Alternative to steps 2-3: (S)-2-Acetolactate => (R)-2,3-Dihydroxy-3-methylbutanoate. (R)-2,3-Dihydroxy-3-methylbutanoate + NADP+ <=> (S)-2-Acetolactate + NADPH + H+ (R04439, EC 1.1.1.86). Catalysed by ketol-acid reductoisomerase: ilvC.
Step 4: (R)-2,3-Dihydroxy-3-methylbutanoate <=> 3-Methyl-2-oxobutanoic acid. (R)-2,3-Dihydroxy-3-methylbutanoate <=> 3-Methyl-2-oxobutanoic acid + H2O (R04441, EC 4.2.1.9). Catalysed by dihydroxy-acid dehydratase: ilvD (HQ_3021A).
Step 5: 3-Methyl-2-oxobutanoic acid <=> L-Valine. L-Valine + 2-Oxoglutarate <=> 3-Methyl-2-oxobutanoic acid + L-Glutamate (R01214, EC 2.6.1.42). Catalysed by branched-chain amino acid aminotransferase: pabC (HQ_1247A), ilvE (HQ_3234A).
Step 6: New starting compound: 2-Oxobutanoate <=> (S)-2-Aceto-2-hydroxybutanoate. Pyruvate + 2-Oxobutanoate <=> (S)-2-Aceto-2-hydroxybutanoate + CO2 (R08648, EC 2.2.1.6). Catalysed by acetolactate synthase I/II/III large subunit: ilvB; acetolactate synthase I/III small subunit: ilvN.
Step 7: (S)-2-Aceto-2-hydroxybutanoate <=> (R)-3-Hydroxy-3-methyl-2-oxopentanoate (R05069, EC 1.1.1.86). Catalysed by ketol-acid reductoisomerase: ilvC.
Step 8: (R)-3-Hydroxy-3-methyl-2-oxopentanoate => (R)-2,3-Dihydroxy-3-methylpentanoate. (R)-2,3-Dihydroxy-3-methylpentanoate + NADP+ <=> (R)-3-Hydroxy-3-methyl-2-oxopentanoate + NADPH + H+ (R05068, EC 1.1.1.86). Catalysed by ketol-acid reductoisomerase: ilvC.
Step 9: (R)-2,3-Dihydroxy-3-methylpentanoate <=> (S)-3-Methyl-2-oxopentanoic acid. (R)-2,3-Dihydroxy-3-methylpentanoate <=> (S)-3-Methyl-2-oxopentanoic acid + H2O (R05070, EC 4.2.1.9). Catalysed by dihydroxy-acid dehydratase: ilvD.
Step 10: (S)-3-Methyl-2-oxopentanoic acid <=> L-Isoleucine. L-Isoleucine + 2-Oxoglutarate <=> (S)-3-Methyl-2-oxopentanoic acid + L-Glutamate (R02199, EC 2.6.1.42). Catalysed by branched-chain amino acid aminotransferase: pabC, ilvE.

Glyoxylate cycle (module M00012, complete in this genome):
Step 1: Acetyl-CoA + Oxaloacetate <=> Citrate. Reaction R00351 (citZ), as in step 1 of module M00009.
Step 2: Citrate <=> cis-Aconitate. Reaction R01325 (citB), as in step 2 of module M00009.
Step 3: cis-Aconitate <=> Isocitrate. Reaction R01900 (citB), as in step 2 of module M00009.
Step 4: Isocitrate <=> Glyoxylate. Isocitrate <=> Succinate + Glyoxylate (R00479, EC 4.1.3.1). Catalysed by isocitrate/methylisocitrate lyase: aceA (HQ_3094A).
Step 5: Acetyl-CoA + Glyoxylate <=> (S)-Malate. L-Malyl-CoA <=> Acetyl-CoA + Glyoxylate (R00473, EC 4.1.3.24). Catalysed by bifunctional (S)-malyl-CoA lyase/thioesterase: aceB (HQ_1720A). Then: L-Malyl-CoA + H2O <=> (S)-Malate + CoA (R10612, EC 3.1.2.30). Catalysed by bifunctional (S)-malyl-CoA lyase/thioesterase: aceB.
Step 6: (S)-Malate <=> Oxaloacetate. Reaction R00342 (mdh), as in step 10 of module M00009.

Glycolysis, core module involving three-carbon compounds (module M00002, complete in this genome):
Step 1: Glycerone phosphate <=> D-Glyceraldehyde 3-phosphate. D-Glyceraldehyde 3-phosphate <=> Glycerone phosphate (R01015, EC 5.3.1.1). Catalysed by triosephosphate isomerase (TIM): tpiA (HQ_3360A).
Step 2: D-Glyceraldehyde 3-phosphate <=> 3-Phospho-D-glyceroyl phosphate. D-Glyceraldehyde 3-phosphate + Orthophosphate + NAD+ <=> 3-Phospho-D-glyceroyl phosphate + NADH + H+ (R01061, EC 1.2.1.12, 1.2.1.59). Catalysed by glyceraldehyde 3-phosphate dehydrogenase (phosphorylating): gap2 (HQ_1394A); glyceraldehyde-3-phosphate dehydrogenase (NAD(P)+) (phosphorylating): gap1 (HQ_1360A), gap3 (HQ_2025A). Alternatively: D-Glyceraldehyde 3-phosphate + Orthophosphate + NADP+ <=> 3-Phospho-D-glyceroyl phosphate + NADPH + H+ (R01063, EC 1.2.1.59). Catalysed by glyceraldehyde-3-phosphate dehydrogenase (NAD(P)+) (phosphorylating): gap1, gap3.
Step 3: 3-Phospho-D-glyceroyl phosphate <=> 3-Phospho-D-glycerate. ATP + 3-Phospho-D-glycerate <=> ADP + 3-Phospho-D-glyceroyl phosphate (R01512, EC 2.7.2.3). Catalysed by phosphoglycerate kinase: pgk (HQ_1395A).
Step 4: 3-Phospho-D-glycerate <=> 2-Phospho-D-glycerate. 2-Phospho-D-glycerate <=> 3-Phospho-D-glycerate (R01518, EC 5.4.2.12). Catalysed by 2,3-bisphosphoglycerate-independent phosphoglycerate mutase: gpmI (HQ_2781A).
Step 5: 2-Phospho-D-glycerate <=> Phosphoenolpyruvate. 2-Phospho-D-glycerate <=> Phosphoenolpyruvate + H2O (R00658, EC 4.2.1.11). Catalysed by enolase 1/2/3: eno (HQ_2935A).
Step 6: Phosphoenolpyruvate <=> Pyruvate. ATP + Pyruvate <=> ADP + Phosphoenolpyruvate (R00200, EC 2.7.1.40). Catalysed by pyruvate kinase: pykA (HQ_1573A).

C5 isoprenoid biosynthesis, mevalonate pathway, archaea (module M00849, complete in this genome):
Step 1: Acetyl-CoA <=> Acetoacetyl-CoA. 2 Acetyl-CoA <=> CoA + Acetoacetyl-CoA (R00238, EC 2.3.1.9). Catalysed by acetyl-CoA C-acetyltransferase: acaB1 (HQ_1590A), acaB3 (HQ_1985A), acaB2 (HQ_2307A).
Step 2: Acetoacetyl-CoA + Acetyl-CoA <=> (S)-3-Hydroxy-3-methylglutaryl-CoA. (S)-3-Hydroxy-3-methylglutaryl-CoA + CoA <=> Acetyl-CoA + H2O + Acetoacetyl-CoA (R01978, EC 2.3.3.10). Catalysed by hydroxymethylglutaryl-CoA synthase: hmgB (HQ_2868A).
Step 3: (S)-3-Hydroxy-3-methylglutaryl-CoA <=> (R)-Mevalonate. (R)-Mevalonate + CoA + 2 NADP+ <=> (S)-3-Hydroxy-3-methylglutaryl-CoA + 2 NADPH + 2 H+ (R02082, EC 1.1.1.34). Catalysed by hydroxymethylglutaryl-CoA reductase (NADPH): hmgA (HQ_3215A).
Step 4: (R)-Mevalonate <=> (R)-5-Phosphomevalonate. ATP + (R)-Mevalonate <=> ADP + (R)-5-Phosphomevalonate (R02245, EC 2.7.1.36). Catalysed by mevalonate kinase: mvk (HQ_2925A).
Step 5: (R)-5-Phosphomevalonate <=> trans-Anhydromevalonate 5-phosphate. Reaction R12894. No gene is listed for this step.
Step 6: trans-Anhydromevalonate 5-phosphate <=> Isopentenyl phosphate. Reaction R12895. No gene is listed for this step.
Alternative to steps 5-6: (R)-5-Phosphomevalonate <=> Isopentenyl phosphate. (R)-5-Phosphomevalonate + ATP <=> Isopentenyl phosphate + ADP + Orthophosphate + CO2 (R10561, EC 4.1.1.99). Catalysed by phosphomevalonate decarboxylase: mvaD (HQ_1525A).
Step 7: From the product of step 3: (R)-Mevalonate <=> (R)-Mevalonate 3-phosphate. Reaction R10779. No gene is listed for this step.
Step 8: (R)-Mevalonate 3-phosphate <=> (R)-Mevalonate 3,5-bisphosphate. Reaction R10780. No gene is listed for this step.
Step 9: (R)-Mevalonate 3,5-bisphosphate <=> Isopentenyl phosphate. Reaction R10781. No gene is listed for this step.
Step 10: Isopentenyl phosphate <=> Isopentenyl diphosphate. ATP + Isopentenyl phosphate <=> ADP + Isopentenyl diphosphate (R10093, EC 2.7.4.26). Catalysed by isopentenyl phosphate kinase: HQ_2926A.
Step 11: Isopentenyl diphosphate <=> Dimethylallyl diphosphate (R01123, EC 5.3.3.2). Catalysed by isopentenyl-diphosphate Delta-isomerase: idiA (HQ_2772A).

Tryptophan biosynthesis, chorismate => tryptophan (module M00023, complete in this genome):
Step 1: Chorismate <=> Anthranilate. Chorismate + Ammonia <=> Anthranilate + Pyruvate + H2O (R00985, EC 4.1.3.27). Catalysed by anthranilate synthase component I: pabB (HQ_1784A), trpE (HQ_3167A); anthranilate synthase component II: pabA (HQ_1783A), trpG (HQ_3166A). Alternatively: Chorismate + L-Glutamine <=> Anthranilate + Pyruvate + L-Glutamate (R00986, EC 4.1.3.27). Catalysed by anthranilate synthase component I: pabB, trpE; anthranilate synthase component II: pabA, trpG.
Step 2: Anthranilate <=> N-(5-Phospho-D-ribosyl)anthranilate. N-(5-Phospho-D-ribosyl)anthranilate + Diphosphate <=> Anthranilate + 5-Phospho-alpha-D-ribose 1-diphosphate (R01073, EC 2.4.2.18). Catalysed by anthranilate phosphoribosyltransferase: trpD2 (HQ_3122A), trpD1 (HQ_3169A).
Step 3: N-(5-Phospho-D-ribosyl)anthranilate <=> 1-(2-Carboxyphenylamino)-1-deoxy-D-ribulose 5-phosphate (R03509, EC 5.3.1.24). Catalysed by phosphoribosylanthranilate isomerase: trpF (HQ_3168A).
Step 4: 1-(2-Carboxyphenylamino)-1-deoxy-D-ribulose 5-phosphate <=> Indoleglycerol phosphate. 1-(2-Carboxyphenylamino)-1-deoxy-D-ribulose 5-phosphate <=> Indoleglycerol phosphate + CO2 + H2O (R03508, EC 4.1.1.48). Catalysed by indole-3-glycerol phosphate synthase: trpC (HQ_1159A).
Step 5: Indoleglycerol phosphate <=> L-Tryptophan. L-Serine + Indoleglycerol phosphate <=> L-Tryptophan + D-Glyceraldehyde 3-phosphate + H2O (R02722, EC 4.2.1.20). Catalysed by tryptophan synthase alpha chain: trpA (HQ_1157A); tryptophan synthase beta chain: trpB (HQ_1158A).

De novo pyrimidine biosynthesis, glutamine (+ PRPP) => UMP (module M00051, complete in this genome):
Step 1: L-Glutamine <=> Carbamoyl phosphate. 2 ATP + L-Glutamine + HCO3- + H2O <=> 2 ADP + Orthophosphate + L-Glutamate + Carbamoyl phosphate (R00575, EC 6.3.5.5). Catalysed by carbamoyl-phosphate synthase large subunit: carB (HQ_3311A); carbamoyl-phosphate synthase small subunit: carA (HQ_2774A).
Step 2: Carbamoyl phosphate <=> N-Carbamoyl-L-aspartate. Carbamoyl phosphate + L-Aspartate <=> Orthophosphate + N-Carbamoyl-L-aspartate (R01397, EC 2.1.3.2). Catalysed by aspartate carbamoyltransferase catalytic subunit: pyrB (HQ_1879A); aspartate carbamoyltransferase regulatory subunit: pyrI (HQ_1878A).
Step 3: N-Carbamoyl-L-aspartate <=> (S)-Dihydroorotate. (S)-Dihydroorotate + H2O <=> N-Carbamoyl-L-aspartate (R01993, EC 3.5.2.3). Catalysed by dihydroorotase: pyrC1 (HQ_1061A).
Step 4: (S)-Dihydroorotate <=> Orotate. (S)-Dihydroorotate + Quinone <=> Orotate + Hydroquinone (R01868, EC 1.3.5.2). Catalysed by dihydroorotate dehydrogenase: pyrD (HQ_1052A).
Step 5: Orotate + 5-Phospho-alpha-D-ribose 1-diphosphate <=> Orotidine 5'-phosphate. Orotidine 5'-phosphate + Diphosphate <=> Orotate + 5-Phospho-alpha-D-ribose 1-diphosphate (R01870, EC 2.4.2.10). Catalysed by orotate phosphoribosyltransferase: pyrE2 (HQ_3229A).
Step 6: Orotidine 5'-phosphate <=> UMP. Orotidine 5'-phosphate <=> UMP + CO2 (R00965, EC 4.1.1.23). Catalysed by orotidine-5'-phosphate decarboxylase: pyrF (HQ_3219A).

Threonine biosynthesis, aspartate => homoserine => threonine (module M00018, complete in this genome):
Step 1: L-Aspartate <=> 4-Phospho-L-aspartate. ATP + L-Aspartate <=> ADP + 4-Phospho-L-aspartate (R00480, EC 2.7.2.4). Catalysed by aspartate kinase: lysC (HQ_1005A).
Step 2: 4-Phospho-L-aspartate <=> L-Aspartate 4-semialdehyde. L-Aspartate 4-semialdehyde + Orthophosphate + NADP+ <=> 4-Phospho-L-aspartate + NADPH + H+ (R02291, EC 1.2.1.11). Catalysed by aspartate-semialdehyde dehydrogenase: asd (HQ_2908A).
Step 3: L-Aspartate 4-semialdehyde <=> L-Homoserine. L-Homoserine + NAD+ <=> L-Aspartate 4-semialdehyde + NADH + H+ (R01773, EC 1.1.1.3). Catalysed by homoserine dehydrogenase: hom (HQ_3386A). Alternatively: L-Homoserine + NADP+ <=> L-Aspartate 4-semialdehyde + NADPH + H+ (R01775, EC 1.1.1.3). Catalysed by homoserine dehydrogenase: hom.
Step 4: L-Homoserine <=> O-Phospho-L-homoserine. ATP + L-Homoserine <=> ADP + O-Phospho-L-homoserine (R01771, EC 2.7.1.39). Catalysed by homoserine kinase: thrB (HQ_3322A).
Step 5: O-Phospho-L-homoserine <=> L-Threonine. O-Phospho-L-homoserine + H2O <=> L-Threonine + Orthophosphate (R01466, EC 4.2.3.1). Catalysed by threonine synthase: thrC1 (HQ_1042A), thrC2 (HQ_1564A).

F420 biosynthesis, archaea (module M00378, complete in this genome):
Step 1: 5-Amino-6-(1-D-ribitylamino)uracil <=> 5-Amino-5-(4-hydroxybenzyl)-6-(D-ribitylimino)-5,6-dihydrouracil. 5-Amino-6-(1-D-ribitylamino)uracil + L-Tyrosine + S-Adenosyl-L-methionine <=> 5-Amino-5-(4-hydroxybenzyl)-6-(D-ribitylimino)-5,6-dihydrouracil + Iminoglycine + L-Methionine + 5'-Deoxyadenosine (R12161, EC 2.5.1.147). Catalysed by 5-amino-6-(D-ribitylamino)uracil---L-tyrosine 4-hydroxyphenyl transferase: cofH (HQ_3127A).
Step 2: 5-Amino-5-(4-hydroxybenzyl)-6-(D-ribitylimino)-5,6-dihydrouracil <=> 7,8-Didemethyl-8-hydroxy-5-deazariboflavin. 5-Amino-5-(4-hydroxybenzyl)-6-(D-ribitylimino)-5,6-dihydrouracil + S-Adenosyl-L-methionine <=> 7,8-Didemethyl-8-hydroxy-5-deazariboflavin + Ammonia + L-Methionine + 5'-Deoxyadenosine (R12162, EC 4.3.1.32). Catalysed by 7,8-didemethyl-8-hydroxy-5-deazariboflavin synthase: cofG (HQ_3125A).
Step 3: New starting compound: (2S)-2-Phospholactate <=> (2S)-Lactyl-2-diphospho-5'-guanosine. (2S)-2-Phospholactate + GTP <=> (2S)-Lactyl-2-diphospho-5'-guanosine + Diphosphate (R09397, EC 2.7.7.68). Catalysed by 2-phospho-L-lactate/phosphoenolpyruvate guanylyltransferase: cofC (HQ_3149A).
Step 4: (2S)-Lactyl-2-diphospho-5'-guanosine + 7,8-Didemethyl-8-hydroxy-5-deazariboflavin <=> Coenzyme F420-0. 7,8-Didemethyl-8-hydroxy-5-deazariboflavin + (2S)-Lactyl-2-diphospho-5'-guanosine <=> Coenzyme F420-0 + GMP (R09398, EC 2.7.8.28). Catalysed by LPPG:FO 2-phospho-L-lactate transferase: cofD (HQ_3012A).
Step 5: Coenzyme F420-0 <=> Coenzyme F420-1. Coenzyme F420-0 + GTP + L-Glutamate <=> Coenzyme F420-1 + GDP + Orthophosphate (R09399, EC 6.3.2.31). Catalysed by coenzyme F420-0:L-glutamate ligase / coenzyme F420-1:gamma-L-glutamate ligase: cofE (HQ_3153A).
Step 6: Coenzyme F420-1 <=> Coenzyme F420. Coenzyme F420-1 + GTP + L-Glutamate <=> Coenzyme F420 + GDP + Orthophosphate (R09400, EC 6.3.2.34). Catalysed by coenzyme F420-0:L-glutamate ligase / coenzyme F420-1:gamma-L-glutamate ligase: cofE.

Semi-phosphorylative Entner-Doudoroff pathway, gluconate => glycerate-3P (module M00308, complete in this genome):
Step 1: D-Gluconic acid <=> 2-Dehydro-3-deoxy-D-gluconate. D-Gluconic acid <=> 2-Dehydro-3-deoxy-D-gluconate + H2O (R01538, EC 4.2.1.140). Catalysed by gluconate/galactonate dehydratase: gnaD (HQ_2412A).
Step 2: 2-Dehydro-3-deoxy-D-gluconate <=> 2-Dehydro-3-deoxy-6-phospho-D-gluconate. ATP + 2-Dehydro-3-deoxy-D-gluconate <=> ADP + 2-Dehydro-3-deoxy-6-phospho-D-gluconate (R01541, EC 2.7.1.178, 2.7.1.45). Catalysed by 2-dehydro-3-deoxygluconokinase: kdgK (HQ_1455A).
Step 3: 2-Dehydro-3-deoxy-6-phospho-D-gluconate <=> D-Glyceraldehyde 3-phosphate + Pyruvate (R05605, EC 4.1.2.14, 4.1.2.55). Catalysed by 2-dehydro-3-deoxy-phosphogluconate/2-dehydro-3-deoxy-6-phosphogalactonate aldolase: kdgA (HQ_1495A).
Step 4: D-Glyceraldehyde 3-phosphate <=> 3-Phospho-D-glyceroyl phosphate. Reaction R01061 (gap2, gap1, gap3), as in step 2 of module M00002. Alternatively: Reaction R01063 (gap1, gap3), as in step 2 of module M00002.
Step 5: 3-Phospho-D-glyceroyl phosphate <=> 3-Phospho-D-glycerate. Reaction R01512 (pgk), as in step 3 of module M00002.

Bacterioruberin biosynthesis, archaea, lycopene => bacterioruberin (module M01041, complete in this genome):
Step 1: Lycopene <=> Dihydroisopentenyldehydrorhodopin. Dimethylallyl diphosphate + Lycopene + H2O <=> Dihydroisopentenyldehydrorhodopin + Diphosphate (R12285, EC 2.5.1.150). Catalysed by lycopene elongase/hydratase (dihydrobisanhydrobacterioruberin-forming): lyeJ (HQ_2862A).
Step 2: Dihydroisopentenyldehydrorhodopin <=> Isopentenyldehydrorhodopin. Dihydroisopentenyldehydrorhodopin + Acceptor <=> Isopentenyldehydrorhodopin + Reduced acceptor (R12708, EC 1.3.99.37). Catalysed by 1-hydroxy-2-isopentenylcarotenoid 3,4-desaturase: crtI2 (HQ_1794A), crtD (HQ_2863A).
Step 3: Isopentenyldehydrorhodopin <=> Dihydrobisanhydrobacterioruberin. Dimethylallyl diphosphate + Isopentenyldehydrorhodopin + H2O <=> Dihydrobisanhydrobacterioruberin + Diphosphate (R12286, EC 2.5.1.150). Catalysed by lycopene elongase/hydratase (dihydrobisanhydrobacterioruberin-forming): lyeJ.
Step 4: Dihydrobisanhydrobacterioruberin <=> Bisanhydrobacterioruberin. Dihydrobisanhydrobacterioruberin + Acceptor <=> Bisanhydrobacterioruberin + Reduced acceptor (R12709, EC 1.3.99.37). Catalysed by 1-hydroxy-2-isopentenylcarotenoid 3,4-desaturase: crtI2, crtD.
Step 5: Bisanhydrobacterioruberin <=> Monoanhydrobacterioruberin. Monoanhydrobacterioruberin <=> Bisanhydrobacterioruberin + H2O (R12712, EC 4.2.1.161). Catalysed by bisanhydrobacterioruberin hydratase: cruF (HQ_2861A).
Step 6: Monoanhydrobacterioruberin <=> Bacterioruberin. Bacterioruberin <=> Monoanhydrobacterioruberin + H2O (R12711, EC 4.2.1.161). Catalysed by bisanhydrobacterioruberin hydratase: cruF.

Pyrimidine ribonucleotide biosynthesis, UMP => UDP/UTP,CDP/CTP (module M00052, complete in this genome):
Step 1: UMP <=> UDP. ATP + UMP <=> ADP + UDP (R00158, EC 2.7.4.22). Catalysed by uridylate kinase: pyrH (HQ_1098A).
Step 2: UDP <=> UTP. ATP + UDP <=> ADP + UTP (R00156, EC 2.7.4.6). Catalysed by nucleoside-diphosphate kinase: ndk (HQ_2882A).
Step 3: UTP <=> CTP. ATP + UTP + Ammonia <=> ADP + Orthophosphate + CTP (R00571, EC 6.3.4.2). Catalysed by CTP synthase: pyrG (HQ_3195A). Alternatively: ATP + UTP + L-Glutamine + H2O <=> ADP + Orthophosphate + CTP + L-Glutamate (R00573, EC 6.3.4.2). Catalysed by CTP synthase: pyrG.
Step 4: CTP <=> CDP. ATP + CDP <=> ADP + CTP (R00570, EC 2.7.4.6). Catalysed by nucleoside-diphosphate kinase: ndk.

Ornithine biosynthesis, mediated by LysW, glutamate => ornithine (module M00763, complete in this genome):
Step 1: L-Glutamate <=> LysW-L-glutamate. L-Glutamate + alpha-Aminoadipate carrier protein LysW + ATP <=> LysW-L-glutamate + ADP + Orthophosphate (R10929, EC 6.3.2.60). Catalysed by glutamate---[amino group carrier protein] ligase: argX (HQ_3714A).
Step 2: LysW-L-glutamate <=> LysW-L-glutamyl 5-phosphate. LysW-L-glutamate + ATP <=> LysW-L-glutamyl 5-phosphate + ADP (R10930, EC 2.7.2.19). Catalysed by [amino group carrier protein]-L-2-aminoadipate/L-glutamate 6-kinase: argB (HQ_3716A).
Step 3: LysW-L-glutamyl 5-phosphate <=> LysW-L-glutamate 5-semialdehyde. LysW-L-glutamyl 5-phosphate + NADPH + H+ <=> LysW-L-glutamate 5-semialdehyde + NADP+ + Orthophosphate (R10931, EC 1.2.1.106). Catalysed by [amino group carrier protein]-6-phospho-L-2-aminoadipate/5-phospho-L-glutamate reductase: argC (HQ_3715A).
Step 4: LysW-L-glutamate 5-semialdehyde <=> LysW-L-ornithine. LysW-L-glutamate 5-semialdehyde + L-Glutamate <=> LysW-L-ornithine + 2-Oxoglutarate (R10932, EC 2.6.1.-). Catalysed by [amino-group carrier protein]-gamma-(L-lysyl/L-ornithyl)-L-glutamate aminotransferase: argD (HQ_3717A).
Step 5: LysW-L-ornithine <=> L-Ornithine. LysW-L-ornithine + H2O <=> L-Ornithine + alpha-Aminoadipate carrier protein LysW (R10933, EC 3.5.1.132). Catalysed by [amino group carrier protein]-lysine/ornithine hydrolase: argE2 (HQ_3718A).

Molybdenum cofactor biosynthesis, GTP => molybdenum cofactor (module M00880, complete in this genome):
Step 1: GTP <=> (8S)-3',8-Cyclo-7,8-dihydroguanosine 5'-triphosphate. GTP + S-Adenosyl-L-methionine + Reduced acceptor <=> (8S)-3',8-Cyclo-7,8-dihydroguanosine 5'-triphosphate + 5'-Deoxyadenosine + L-Methionine + Acceptor (R09394, EC 4.1.99.22). Catalysed by GTP 3',8-cyclase: moaA (HQ_2948A).
Step 2: (8S)-3',8-Cyclo-7,8-dihydroguanosine 5'-triphosphate <=> Precursor Z. (8S)-3',8-Cyclo-7,8-dihydroguanosine 5'-triphosphate + H2O <=> Precursor Z + Diphosphate (R11372, EC 4.6.1.17). Catalysed by cyclic pyranopterin monophosphate synthase: moaC (HQ_2340A).
Step 3: Precursor Z <=> Molybdopterin. Precursor Z + 2 Thiocarboxy-[sulfur-carrier protein] <=> Molybdopterin + 2 Sulfur-carrier protein (R09395, EC 2.8.1.12). Catalysed by molybdopterin synthase catalytic subunit: moaE (HQ_1099A).
Step 4: Molybdopterin <=> Adenylated molybdopterin. ATP + Molybdopterin <=> Diphosphate + Adenylated molybdopterin (R09726, EC 2.7.7.75). Catalysed by molybdopterin adenylyltransferase: moaB (HQ_3022A).
Step 5: Adenylated molybdopterin <=> Molybdoenzyme molybdenum cofactor. Adenylated molybdopterin + Molybdate <=> Molybdoenzyme molybdenum cofactor + AMP + H2O (R09735, EC 2.10.1.1). Catalysed by molybdopterin molybdotransferase: moeA2 (HQ_3344A), moeA1 (HQ_3345A).

Adenine ribonucleotide biosynthesis, IMP => ADP,ATP (module M00049, complete in this genome):
Step 1: IMP <=> N6-(1,2-Dicarboxyethyl)-AMP. GTP + IMP + L-Aspartate <=> GDP + Orthophosphate + N6-(1,2-Dicarboxyethyl)-AMP (R01135, EC 6.3.4.4). Catalysed by adenylosuccinate synthase: purA (HQ_1660A).
Step 2: N6-(1,2-Dicarboxyethyl)-AMP <=> AMP. N6-(1,2-Dicarboxyethyl)-AMP <=> Fumarate + AMP (R01083, EC 4.3.2.2). Catalysed by adenylosuccinate lyase: purB.
Step 3: AMP <=> ADP. ATP + AMP <=> 2 ADP (R00127, EC 2.7.4.3). Catalysed by adenylate kinase: adkA (HQ_1449A), adk1 (HQ_2767A); adenylate kinase: adk2 (HQ_3363A).
Step 4: ADP <=> ATP. ATP + NDP <=> ADP + Nucleoside triphosphate (R00331, EC 2.7.4.6). Catalysed by nucleoside-diphosphate kinase: ndk.

C1-unit interconversion, prokaryotes (module M00140, complete in this genome):
Step 1: Tetrahydrofolate <=> 5,10-Methylenetetrahydrofolate. 5,10-Methylenetetrahydrofolate + Glycine + H2O <=> Tetrahydrofolate + L-Serine (R00945, EC 2.1.2.1). Catalysed by glycine hydroxymethyltransferase: glyA (HQ_2791A).
Step 2: 5,10-Methylenetetrahydrofolate <=> 5,10-Methenyltetrahydrofolate. 5,10-Methylenetetrahydrofolate + NADP+ <=> 5,10-Methenyltetrahydrofolate + NADPH (R01220, EC 1.5.1.5). Catalysed by methylenetetrahydrofolate dehydrogenase (NADP+) / methenyltetrahydrofolate cyclohydrolase: folD (HQ_2790A).
Step 3: 5,10-Methenyltetrahydrofolate <=> 10-Formyltetrahydrofolate. 5,10-Methenyltetrahydrofolate + H2O <=> 10-Formyltetrahydrofolate + H+ (R01655, EC 3.5.4.9). Catalysed by methylenetetrahydrofolate dehydrogenase (NADP+) / methenyltetrahydrofolate cyclohydrolase: folD.
Step 4: 10-Formyltetrahydrofolate <=> Tetrahydrofolate. Tetrahydrofolate + Formate + ATP <=> ADP + Orthophosphate + 10-Formyltetrahydrofolate (R00943, EC 6.3.4.3). Catalysed by formate--tetrahydrofolate ligase: fhs (HQ_1768A).

Isoleucine biosynthesis, pyruvate => 2-oxobutanoate (module M00535, complete in this genome):
Step 1: Pyruvate <=> (R)-2-Methylmalate. Acetyl-CoA + Pyruvate + H2O <=> (R)-2-Methylmalate + CoA (R07399, EC 2.3.3.21). Catalysed by (R)-citramalate synthase: leuA2 (HQ_1292A).
